One subsystem of KBase model GCF_000012665.1, a genome-scale metabolic model of Oleidesulfovibrio alaskensis G20: 11 reactions and 5 genes.
The model file names no subsystems; reactions are grouped by the subsystem or pathway that their identifiers have in BiGG, VMH, KEGG or MetaCyc, so a group may be only a fragment of its pathway.

- 2-Oxoglutarate + L-Tyrosine ⇌ L-Glutamate + p-hydroxyphenylpyruvate in the cytosol. L-Tyrosine:2-oxoglutarate aminotransferase (EC 2.6.1.1, 2.6.1.5, 2.6.1.57), encoded by (DDE_RS16490 and DDE_RS02800 and DDE_RS05000 and DDE_RS02290) or (DDE_RS16490 and DDE_RS05000) or DDE_RS06560.
- S-Adenosyl-L-methionine + 2-Octaprenyl-6-hydroxyphenol → S-Adenosyl-homocysteine + H+ + 2-Octaprenyl-6-methoxyphenol in the cytosol. S-adenosyl-L-methionine:3-(all-trans-octaprenyl)benzene-1,2-diol 2-O-methyltransferase (EC 2.1.1.222), no gene assigned.
- S-Adenosyl-L-methionine + 2-Octaprenyl-6-methoxy-1,4-benzoquinone → S-Adenosyl-homocysteine + H+ + 2-Octaprenyl-3-methyl-6-methoxy-1,4-benzoquinone in the cytosol. rxn03397_c0 (EC 2.1.1.201), no gene assigned.
- NADPH + O2 + H+ + 2-Octaprenyl-3-methyl-6-methoxy-1,4-benzoquinone → H2O + NADP + 2-Octaprenyl-3-methyl-5-hydroxy-6-methoxy-1,4-benzoquinone in the cytosol. 2-Octaprenyl-3-methyl-6-methoxy-1,4-benzoquinone ,NADPH2:oxygen oxidoreductase (EC 1.14.13.-), no gene assigned.
- S-Adenosyl-L-methionine + 2-Octaprenyl-3-methyl-5-hydroxy-6-methoxy-1,4-benzoquinone → S-Adenosyl-homocysteine + H+ + Ubiquinone-8 in the cytosol. 3-demethylubiquinone-9 3-o-methyltransferase (EC 2.1.1.64), no gene assigned.
- SHCHC → H2O + Succinylbenzoate in the cytosol. (1R,6R)-6-hydroxy-2-succinylcyclohexa-2,4-diene-1-carboxylate hydrolyase (2-succinylbenzoate-forming) (EC 4.2.1.113), no gene assigned.
- ATP + CoA + Succinylbenzoate → PPi + AMP + H+ + Succinylbenzoyl-CoA in the cytosol. O-Succinylbenzoate:CoA ligase (AMP-forming) (EC 6.2.1.26), no gene assigned.
- Succinylbenzoyl-CoA → CoA + 1-4-Dihydroxy-2-naphthoate in the cytosol. O-Succinylbenzoyl-CoA 1,4-dihydroxy-2-naphthoate-lyase (EC 4.1.3.36), no gene assigned.
- 4-Hydroxybenzoate + Farnesylfarnesylgeraniol → PPi + H+ + 3-Octaprenyl-4-hydroxybenzoate in the cytosol. all-trans-octaprenyl-diphosphate:4-hydroxybenzoate 3-octaprenyltransferase (EC 2.5.1.-, 2.5.1.39), no gene assigned.
- H+ + 3-Octaprenyl-4-hydroxybenzoate → CO2 + 2-Octaprenylphenol in the cytosol. 3-octaprenyl-4-hydroxybenzoate carboxy-lyase (EC 4.1.1.-), no gene assigned.
- Chorismate → Isochorismate in the cytosol. Chorismate hydroxymutase (EC 5.4.4.2, 5.4.99.6), no gene assigned.

Subsystem: Ubiquinone and other terpenoid-quinone biosynthesis